SRR9274985.asm1 (Gibbons-Lab/2021_microbiome_course_data): Purine and Pyrimidine Biosynthesis
Organism: an organism or community that the file does not name
28 reactions and 32 genes.
The model file names no subsystems; reactions are grouped by the subsystem or pathway that their identifiers have in BiGG, VMH, KEGG or MetaCyc, so a group may be only a fragment of its pathway.

1. Adenylosuccinate synthase, EC 6.3.4.4
   L-Aspartate + GTP + IMP => N6-(1,2-Dicarboxyethyl)-AMP + GDP + 2 H+ + Phosphate  (cytosol)
   Genes: k141_88_3
   Rhea 15753, 15754; KEGG R01135; MetaNetX MNXR95495

2. Adenylsuccinate lyase, EC 4.3.2.2
   N6-(1,2-Dicarboxyethyl)-AMP <=> AMP + Fumarate  (cytosol)
   Genes: k141_23_30 or k141_40_32
   Rhea 16853, 16854; KEGG R01083; MetaNetX MNXR95493

3. Adenylosuccinate lyase, EC 4.3.2.2
   (S)-2-[5-Amino-1-(5-phospho-D-ribosyl)imidazole-4-carboxamido]succinate <=> 5-Amino-1-(5-Phospho-D-ribosyl)imidazole-4-carboxamide + Fumarate  (cytosol)
   Genes: k141_23_30 or k141_40_32
   Rhea 23920, 23921; KEGG R04559; MetaNetX MNXR108966

4. Phosphoribosylaminoimidazolecarboxamide formyltransferase, EC 2.1.2.3
   10-Formyltetrahydrofolate + 5-Amino-1-(5-Phospho-D-ribosyl)imidazole-4-carboxamide <=> 5-Formamido-1-(5-phospho-D-ribosyl)imidazole-4-carboxamide + 5,6,7,8-Tetrahydrofolate  (cytosol)
   Genes: k141_75_4
   Rhea 22192, 22193; KEGG R04560; MetaNetX MNXR95639

5. IMP cyclohydrolase, EC 2.1.2.3, 3.5.4.10
   H2O + IMP <=> 5-Formamido-1-(5-phospho-D-ribosyl)imidazole-4-carboxamide  (cytosol)
   Genes: k141_75_4
   Rhea 18445, 18446; KEGG R01127; MetaNetX MNXR100783

6. Phosphoribosylglycinamide formyltransferase, EC 2.1.2.2
   10-Formyltetrahydrofolate + N1-(5-Phospho-D-ribosyl)glycinamide <=> N2-Formyl-N1-(5-phospho-D-ribosyl)glycinamide + H+ + 5,6,7,8-Tetrahydrofolate  (cytosol)
   Genes: k141_36_25 or k141_36_6
   Rhea 15053, 15054; KEGG R04325; MetaNetX MNXR99623

7. Phosphoribosylformylglycinamidine synthase, EC 6.3.5.3
   ATP + N2-Formyl-N1-(5-phospho-D-ribosyl)glycinamide + L-Glutamine + H2O => ADP + 2-(Formamido)-N1-(5-phospho-D-ribosyl)acetamidine + L-Glutamate + 2 H+ + Phosphate  (cytosol)
   Genes: k141_36_8
   Rhea 17129, 17130; MetaNetX MNXR138721

8. Phosphoribosylaminoimidazole synthase, EC 6.3.3.1
   ATP + 2-(Formamido)-N1-(5-phospho-D-ribosyl)acetamidine => ADP + 5-amino-1-(5-phospho-D-ribosyl)imidazole + H+ + Phosphate  (cytosol)
   Genes: k141_36_24 or k141_36_25
   Rhea 23032, 23033; MetaNetX MNXR138720

9. Phosphoribosylaminoimidazole carboxylase, EC 6.3.4.18
   5-amino-1-(5-phospho-D-ribosyl)imidazole + ATP + Bicarbonate => 5-phosphoribosyl-5-carboxyaminoimidazole + ADP + H+ + Phosphate  (cytosol)
   Genes: k141_36_31 or k141_36_32
   Rhea 19317, 19318; MetaNetX MNXR95644

10. Phosphoribosylaminoimidazole carboxylase (mutase rxn), EC 5.4.99.18
   5-amino-1-(5-phospho-D-ribosyl)imidazole-4-carboxylate <=> 5-phosphoribosyl-5-carboxyaminoimidazole  (cytosol)
   Genes: k141_36_32
   Rhea 13193, 13194; KEGG R07405; MetaNetX MNXR95645

11. Fumarate dependent DHORD, EC 1.3.98.1
   (S)-Dihydroorotate + Fumarate => Orotate + Succinate  (cytosol)
   Genes: k141_80_73
   Rhea 30059, 30060; KEGG R01867; MetaNetX MNXR97425

12. Orotate phosphoribosyltransferase, EC 2.4.2.10
   Orotidine 5'-phosphate + Diphosphate <=> Orotate + 5-Phospho-alpha-D-ribose 1-diphosphate  (cytosol)
   Genes: k141_75_8 or k141_84_16
   Rhea 10380, 10381; KEGG R01870; MetaNetX MNXR102231

13. Glutamine phosphoribosyldiphosphate amidotransferase, EC 2.4.2.14
   L-Glutamine + H2O + 5-Phospho-alpha-D-ribose 1-diphosphate => L-Glutamate + Diphosphate + 5-Phospho-beta-D-ribosylamine  (cytosol)
   Genes: k141_36_23
   Rhea 14905, 14906; KEGG R01072; MetaNetX MNXR100287

14. Phosphoribosylglycinamide synthase, EC 6.3.4.13
   ATP + Glycine + 5-Phospho-beta-D-ribosylamine <=> ADP + N1-(5-Phospho-D-ribosyl)glycinamide + H+ + Phosphate  (cytosol)
   Genes: k141_36_25
   KEGG R04144; MetaNetX MNXR103139

15. GAR transformylase-T, EC 2.1.2.-
   ATP + Formate + N1-(5-Phospho-D-ribosyl)glycinamide => ADP + N2-Formyl-N1-(5-phospho-D-ribosyl)glycinamide + H+ + Phosphate  (cytosol)
   Genes: k141_36_6
   Rhea 24829, 24830; KEGG R06974; MetaNetX MNXR100042

16. Aspartate carbamoyltransferase, EC 2.1.3.2
   L-Aspartate + Carbamoyl phosphate => N-Carbamoyl-L-aspartate + H+ + Phosphate  (cytosol)
   Genes: k141_31_27 or k141_84_10 or (k141_84_10 and k141_84_11)
   Rhea 20013, 20014; KEGG R01397; MetaNetX MNXR96080

17. Dihydroorotase, EC 3.5.2.3
   (S)-Dihydroorotate + H2O <=> N-Carbamoyl-L-aspartate + H+  (cytosol)
   Genes: k141_84_10 or k141_84_12
   Rhea 24296, 24297; KEGG R01993; MetaNetX MNXR97428

18. CTP synthase (glutamine), EC 6.3.4.2
   ATP + L-Glutamine + H2O + UTP => ADP + CTP + L-Glutamate + 2 H+ + Phosphate  (cytosol)
   Genes: k141_59_45
   Rhea 26426, 26427; KEGG R00573; MetaNetX MNXR96945

19. Dihydoorotic acid dehydrogenase (quinone8)
   (S)-Dihydroorotate + Ubiquinone-8 => Orotate + Ubiquinol-8  (cytosol)
   Genes: k141_80_73 or k141_84_15
   Rhea 28687, 28688; MetaNetX MNXR97418

20. Dihydroorotic acid (menaquinone-8)
   (S)-Dihydroorotate + Menaquinone 8 => Menaquinol 8 + Orotate  (cytosol)
   Genes: k141_80_73 or k141_84_15 or (k141_84_14 and k141_84_15)
   Rhea 29199, 29200; MetaNetX MNXR97421

21. Dihydoorotic acid dehydrogenase  irreversible, EC 1.3.99.11
   (S)-Dihydroorotate + O2 => Hydrogen peroxide + Orotate  (cytosol)
   Genes: k141_84_14 and k141_84_15
   Rhea 15441, 15442; MetaNetX MNXR97426

22. IMP dehydrogenase, EC 1.1.1.205
   H2O + IMP + NAD+ => H+ + NADH + Xanthosine 5'-phosphate  (cytosol)
   Genes: k141_13_1 or k141_34_15 or (k141_13_1 and k141_34_15)
   Rhea 11708, 11709; KEGG R01130; MetaNetX MNXR100830

23. GMP synthase, EC 6.3.5.2
   ATP + Ammonium + Xanthosine 5'-phosphate => AMP + GMP + 2 H+ + Diphosphate  (cytosol)
   Genes: k141_68_19 or k141_77_95
   Rhea 18301, 18302; KEGG R01230; MetaNetX MNXR100383

24. Guanylate kinase  GMPdATP, EC 2.7.4.8
   DATP + GMP <=> DADP + GDP  (cytosol)
   Genes: k141_31_29
   MetaNetX MNXR100145

25. GMP synthase, EC 6.3.5.2
   ATP + L-Glutamine + H2O + Xanthosine 5'-phosphate => AMP + L-Glutamate + GMP + 2 H+ + Diphosphate  (cytosol)
   Genes: k141_68_19 or k141_77_95
   Rhea 11680, 11681; KEGG R01231; MetaNetX MNXR100384

26. Orotidine-5'-phosphate decarboxylase, EC 4.1.1.23
   H+ + Orotidine 5'-phosphate => CO2 + UMP  (cytosol)
   Genes: k141_84_13 or k141_84_16
   Rhea 11596, 11597; KEGG R00965; MetaNetX MNXR102190

27. Phosphoribosylaminoimidazolesuccinocarboxamide synthase, EC 6.3.2.6
   5-amino-1-(5-phospho-D-ribosyl)imidazole-4-carboxylate + L-Aspartate + ATP => (S)-2-[5-Amino-1-(5-phospho-D-ribosyl)imidazole-4-carboxamido]succinate + ADP + H+ + Phosphate  (cytosol)
   Genes: k141_36_7
   Rhea 22628, 22629; KEGG R04591; MetaNetX MNXR108987

28. YUMP synthetase
   Alpha-D-Ribose 5-phosphate + Uracil <=> H2O + Pseudouridine 5 phosphate  (cytosol)
   Genes: k141_24_17 or k141_45_67 or k141_80_115 or (k141_31_81 and k141_45_67)
   MetaNetX MNXR103310

Genes: k141_23_30, k141_40_32, k141_88_3, k141_75_4, k141_36_31, k141_36_32, k141_31_27, k141_84_10, k141_84_11, k141_59_45, k141_80_73, k141_84_15, k141_84_14, k141_84_12, k141_36_25, k141_36_6, k141_31_29, k141_36_23, k141_68_19, k141_77_95, k141_13_1, k141_34_15, k141_84_13, k141_84_16, k141_75_8, k141_36_24, k141_36_7, k141_36_8, k141_24_17, k141_45_67, k141_80_115, k141_31_81